One subsystem of 1261066.4 (emmamglass/bacterialvaginosis_interactions), a genome-scale metabolic model of Gardnerella vaginalis JCP8108: 14 reactions and 9 genes.
The model file names no subsystems; reactions are grouped by the subsystem or pathway that their identifiers have in BiGG, VMH, KEGG or MetaCyc, so a group may be only a fragment of its pathway.
The model names genes by KEGG entries, such as lpil:LIP_0154. These are probably homologs, not this organism's own genes.

- 5-Formyltetrahydrofolate + ATP -> ADP + Phosphate + 5-10-Methenyltetrahydrofolate in the cytosol. 5-Formyltetrahydrofolate Cyclo-Ligase (EC 6.3.3.2), encoded by lpil:LIP_0154.
- H+ + 10-Formyltetrahydrofolate <-> 5-10-Methenyltetrahydrofolate + H2O in the cytosol. Methenyltetrahydrofolate Cyclohydrolase (EC 3.5.4.9), encoded by gvg:HMPREF0421_20985.
- NADPH + 5-10-Methenyltetrahydrofolate <-> 5-10-Methylenetetrahydrofolate + NADP in the cytosol. Methylenetetrahydrofolate Dehydrogenase (Nadp+) (EC 1.5.1.5), encoded by gvg:HMPREF0421_20985.
- NADH + H+ + 5-10-Methylenetetrahydrofolate <-> NAD + 5-Methyltetrahydrofolate in the cytosol. 5-Methyltetrahydrofolate:Nad+ Oxidoreductase (EC 1.5.1.20), encoded by gvh:HMPREF9231_0818.
- NADPH + H+ + 5-10-Methylenetetrahydrofolate <-> NADP + 5-Methyltetrahydrofolate in the cytosol. 5,10-methylenetetrahydrofolate reductase (FADH)-(NADP) (EC 1.5.1.20), encoded by gvh:HMPREF9231_0818.
- N-Formyl-GAR + 2 H+ + Tetrahydrofolate <-> GAR + H2O + 5-10-Methenyltetrahydrofolate in the cytosol. N2-Formyl-N1-(5-phospho-D-ribosyl)glycinamide formyltransferase (EC 2.1.2.2), encoded by gvg:HMPREF0421_20872.
- Folate + 2 NADPH + 2 H+ <-> Tetrahydrofolate + 2 NADP in the cytosol. 5,6,7,8-Tetrahydrofolate:Nadp+ Oxidoreductase (EC 1.5.1.3), encoded by gvg:HMPREF0421_20548.
- NADP + Tetrahydrofolate <-> NADPH + H+ + Dihydrofolate in the cytosol. 5,6,7,8-tetrahydrofolate:NADP+ oxidoreductase (EC 1.5.1.3), encoded by gvg:HMPREF0421_20548.
- NAD + Dihydrofolate <-> NADH + H+ + Folate in the cytosol. Dihydrofolate:NAD+ oxidoreductase (EC 1.5.1.3), encoded by gvg:HMPREF0421_20548.
- 2 NAD + Tetrahydrofolate <-> 2 NADH + 2 H+ + Folate in the cytosol. 5,6,7,8-Tetrahydrofolate:NAD+ oxidoreductase (EC 1.5.1.3), encoded by gvg:HMPREF0421_20548.
- NADP + Dihydrofolate <-> NADPH + H+ + Folate in the cytosol. Dihydrofolate:NADP+ oxidoreductase (EC 1.5.1.3), encoded by gvg:HMPREF0421_20548.
- NADH + H+ + Dihydrofolate <-> NAD + Tetrahydrofolate in the cytosol. 5,6,7,8-Tetrahydrofolate:NAD+ oxidoreductase (EC 1.5.1.3), encoded by gvg:HMPREF0421_20548.
- L-Methionyl-tRNA + 10-Formyltetrahydrofolate <-> N-Formylmethionyl-tRNA + H+ + Tetrahydrofolate in the cytosol. 10-Formyltetrahydrofolate:L-methionyl-tRNA N-formyltransferase (EC 2.1.2.9), encoded by thep:DYI95_004580 or tmr:Tmar_0918 or gvh:HMPREF9231_0777.
- ATP + Formate + Tetrahydrofolate <-> ADP + Phosphate + 10-Formyltetrahydrofolate in the cytosol. Formate--Tetrahydrofolate Ligase (EC 6.3.4.3), encoded by gvg:HMPREF0421_20275.

Genes: gvg:HMPREF0421_20548, gvg:HMPREF0421_20985, gvg:HMPREF0421_20872, thep:DYI95_004580, tmr:Tmar_0918, gvh:HMPREF9231_0777, lpil:LIP_0154, gvh:HMPREF9231_0818, gvg:HMPREF0421_20275

Subsystem: One carbon pool by folate